AGORA2 Salmonella enterica subsp enterica serovar Montevideo str CT 02035278: Peptide metabolism
Organism: Salmonella enterica subsp enterica serovar Montevideo str CT 02035278
18 reactions and 6 genes.

1. Hydrolysis of L-alanyl-L-aspartate (ALAASP1c), EC 3.4.11.23
   L-alanyl-L-aspartate + Water <=> L-alanine + L-aspartate  (cytosol)
   Genes: SEEM5278_RS30390 or SEEM5278_RS36410 or SEEM5278_RS33220 or SEEM5278_RS40210 or SEEM5278_RS32585 or (SEEM5278_RS40210 or SEEM5278_RS30555)
   MetaNetX MNXR63966

2. Hydrolysis of L-alanyl-L-glutamine (ALAGLN1c), EC 3.4.11.23
   L-alanyl-L-glutamine + Water <=> L-alanine + L-glutamine  (cytosol)
   Genes: SEEM5278_RS30390 or SEEM5278_RS36410 or SEEM5278_RS33220 or SEEM5278_RS40210 or SEEM5278_RS32585 or (SEEM5278_RS40210 or SEEM5278_RS30555)
   MetaNetX MNXR63967

3. Hydrolysis of L-alanyl-L-glutamate (ALAGLU1c), EC 3.4.11.23
   L-alanyl-L-glutamate + Water <=> L-alanine + L-glutamate  (cytosol)
   Genes: SEEM5278_RS30390 or SEEM5278_RS36410 or SEEM5278_RS33220 or SEEM5278_RS40210 or SEEM5278_RS32585 or (SEEM5278_RS40210 or SEEM5278_RS30555)
   MetaNetX MNXR46338

4. Hydrolysis of L-alanylglycine (ALAGLY1c), EC 3.4.11.23
   L-alanylglycine + Water <=> L-alanine + Glycine  (cytosol)
   Genes: SEEM5278_RS30390 or SEEM5278_RS36410 or SEEM5278_RS33220 or SEEM5278_RS40210 or SEEM5278_RS32585 or (SEEM5278_RS30555 or SEEM5278_RS40210)
   MetaNetX MNXR63968

5. Hydrolysis of L-alanyl-L-histidine (ALAHIS1c), EC 3.4.11.23
   L-alanyl-L-histidine + Water <=> L-alanine + L-histidine  (cytosol)
   Genes: SEEM5278_RS30390 or SEEM5278_RS36410 or SEEM5278_RS33220 or SEEM5278_RS40210 or SEEM5278_RS32585 or (SEEM5278_RS30555 or SEEM5278_RS40210)
   MetaNetX MNXR63969

6. Hydrolysis of L-alanyl-L-leucine (ALALEU1c), EC 3.4.11.23
   L-alanyl-L-leucine + Water <=> L-alanine + L-leucine  (cytosol)
   Genes: SEEM5278_RS30390 or SEEM5278_RS36410 or SEEM5278_RS33220 or SEEM5278_RS40210 or SEEM5278_RS32585 or (SEEM5278_RS40210 or SEEM5278_RS30555)
   MetaNetX MNXR14387

7. Hydrolysis of L-alanyl-L-threonine (ALATHR1c), EC 3.4.11.23
   L-alanyl-L-threonine + Water <=> L-alanine + L-threonine  (cytosol)
   Genes: SEEM5278_RS30390 or SEEM5278_RS36410 or SEEM5278_RS33220 or SEEM5278_RS40210 or SEEM5278_RS32585 or (SEEM5278_RS30555 or SEEM5278_RS40210)
   MetaNetX MNXR80879

8. Hydrolysis of L-methionyl-L-alanine (METALA1c), EC 3.4.11.23
   Water + L-methionyl-L-alanine <=> L-alanine + L-methionine  (cytosol)
   Genes: SEEM5278_RS30390 or SEEM5278_RS36410 or SEEM5278_RS33220 or SEEM5278_RS40210 or SEEM5278_RS32585 or (SEEM5278_RS30555 or SEEM5278_RS40210)
   MetaNetX MNXR80876

9. Hydrolysis of Glycyl-L-methionine (GLYMET1c), EC 3.4.11.23
   Glycyl-L-methionine + Water <=> Glycine + L-methionine  (cytosol)
   Genes: SEEM5278_RS30390 or SEEM5278_RS36410 or SEEM5278_RS33220 or SEEM5278_RS40210 or SEEM5278_RS32585 or (SEEM5278_RS30555 or SEEM5278_RS40210)
   MetaNetX MNXR63965

10. Hydrolysis of Glycyl-L-asparagine (GLYASN1c), EC 3.4.11.23
   Glycyl-L-asparagine + Water <=> L-asparagine + Glycine  (cytosol)
   Genes: SEEM5278_RS30390 or SEEM5278_RS36410 or SEEM5278_RS33220 or SEEM5278_RS40210 or SEEM5278_RS32585 or (SEEM5278_RS40210 or SEEM5278_RS30555)
   MetaNetX MNXR63971

11. Hydrolysis of Glycyl-L-aspartate (GLYASP1c), EC 3.4.11.23
   Glycyl-L-aspartate + Water <=> L-aspartate + Glycine  (cytosol)
   Genes: SEEM5278_RS30390 or SEEM5278_RS36410 or SEEM5278_RS33220 or SEEM5278_RS40210 or SEEM5278_RS32585 or (SEEM5278_RS40210 or SEEM5278_RS30555)
   MetaNetX MNXR63975

12. Hydrolysis of Glycyl-L-glutamine (GLYGLN1c), EC 3.4.11.23
   Glycyl-L-glutamine + Water <=> L-glutamine + Glycine  (cytosol)
   Genes: SEEM5278_RS30390 or SEEM5278_RS36410 or SEEM5278_RS33220 or SEEM5278_RS40210 or SEEM5278_RS32585 or (SEEM5278_RS40210 or SEEM5278_RS30555)
   MetaNetX MNXR63972

13. Hydrolysis of Glycyl-L-glutamate (GLYGLU1c), EC 3.4.11.23
   Glycyl-L-glutamate + Water <=> L-glutamate + Glycine  (cytosol)
   Genes: SEEM5278_RS30390 or SEEM5278_RS36410 or SEEM5278_RS33220 or SEEM5278_RS40210 or SEEM5278_RS32585 or (SEEM5278_RS30555 or SEEM5278_RS40210)
   MetaNetX MNXR63973

14. Hydrolysis of Glycylleucine (GLYLEUHYDROc), EC 3.4.11.2
   Glycylleucine + Water <=> Glycine + L-leucine  (cytosol)
   Genes: SEEM5278_RS30390 or SEEM5278_RS36410 or SEEM5278_RS33220 or SEEM5278_RS40210 or SEEM5278_RS32585 or (SEEM5278_RS30555 or SEEM5278_RS40210)
   MetaNetX MNXR100349

15. Hydrolysis of Glycylphenylalanine (GLYPHEHYc), EC 3.4.11.2
   Glycylphenylalanine + Water <=> Glycine + L-phenylalanine  (cytosol)
   Genes: SEEM5278_RS30390 or SEEM5278_RS36410 or SEEM5278_RS33220 or SEEM5278_RS40210 or SEEM5278_RS32585 or (SEEM5278_RS40210 or SEEM5278_RS30555)
   MetaNetX MNXR100357

16. Hydrolysis of Prolylglycine (GLYPROPRO1c), EC 3.4.13.18
   Glycylproline + Water <=> Glycine + L-proline  (cytosol)
   Genes: SEEM5278_RS30390 or SEEM5278_RS36410 or SEEM5278_RS33220 or SEEM5278_RS40210 or SEEM5278_RS32585 or (SEEM5278_RS30555 or SEEM5278_RS40210)
   MetaNetX MNXR100360

17. Hydrolysis of Glycyl-L-tyrosine (GLYTYR1c), EC 3.4.11.23
   Glycyl-L-tyrosine + Water <=> Glycine + L-tyrosine  (cytosol)
   Genes: SEEM5278_RS30390 or SEEM5278_RS36410 or SEEM5278_RS33220 or SEEM5278_RS40210 or SEEM5278_RS32585 or (SEEM5278_RS40210 or SEEM5278_RS30555)
   MetaNetX MNXR29607

18. Gly-Cys aminopeptidase (AMPTASEGC)
   Gly-Cys + Water => L-cysteine + Glycine  (cytosol)
   Genes: SEEM5278_RS30390 or SEEM5278_RS36410 or SEEM5278_RS33220 or SEEM5278_RS40210 or SEEM5278_RS32585 or (SEEM5278_RS30555 or SEEM5278_RS40210)
   MetaNetX MNXR29604